One subsystem of EMBL GEMs Marmoricola scoriae DSM 22127, a genome-scale metabolic model of Marmoricola scoriae DSM 22127: 7 reactions and 1 gene.
The model file names no subsystems; reactions are grouped by the subsystem or pathway that their identifiers have in BiGG, VMH, KEGG or MetaCyc, so a group may be only a fragment of its pathway.

1. 4 hydroxyphenylacetate 3 monooxygenase FADH2, EC 1.14.14.9
   FADH2 + O2 + 4-Hydroxyphenylacetate -> FAD + H2O + 3-4-Dihydroxyphenylacetate  (cytosol)

2. 3 4 dihydroxyphenylacetate 2 3 dioxygenase, EC 1.13.11.15
   O2 + 3-4-Dihydroxyphenylacetate -> H+ + 2-Hydroxy-5-carboxymethylmuconate-Semialdehyde  (cytosol)

3. 4 carboxy 2 hydroxymuconate 6 semialdehyde dehydrogenase, EC 1.2.1.60
   H2O + NAD+ + 2-Hydroxy-5-carboxymethylmuconate-Semialdehyde -> 2 H+ + NADH + 5-Carboxymethyl-2-hydroxymuconate  (cytosol)

4. 5 carboxymethyl 2 hydroxymuconate delta isomerase, EC 5.3.3.10
   5-Carboxymethyl-2-hydroxymuconate -> 5-Carboxy-2-oxohept-3-enedioate  (cytosol)

5. 5 carboxy 2 oxohept 3 enedioate decarboxylation
   H+ + 5-Carboxy-2-oxohept-3-enedioate -> CO2 + 2-Hydroxyhepta-2-4-dienedioate  (cytosol)
   Genes: WP_091734263.1

6. 2hh24dd hydratase
   H2O + 2-Hydroxyhepta-2-4-dienedioate -> 4-Hydroxy-2-ketopimelate  (cytosol)

7. 4h2kpi Lyase, EC 4.1.2.52
   4-Hydroxy-2-ketopimelate -> Pyruvate + Succinic semialdehyde  (cytosol)

Subsystem: 4 hydroxyphenylacetate catabolism